ascorbate recycling (cytosolic) in an organism or community that the file does not name
Subsystem of 1_base (AuReMe/MeneVal), a genome-scale metabolic model of an organism or community that the file does not name. It holds 3 reactions and 1 gene.

- dehydroascorbate + 2 glutathione -> L-ascorbate + glutathione disulfide in the cytosol. Glutaredoxin 1, encoded by c0982.
- an oxidized unknown electron carrier + 2 H+ + 2 L-ascorbate -> a reduced unknown two electron carrier + 2 monodehydroascorbate radical in the cytosol. ascorbate oxidase, no gene assigned.
- 2 monodehydroascorbate radical -> L-ascorbate + dehydroascorbate + 2 H+ in the cytosol. rxn02280, no gene assigned.